Cell wall biosynthesis in Alistipes onderdonkii DSM 19147
Subsystem of AGORA2 Alistipes onderdonkii DSM 19147, a genome-scale metabolic model of Alistipes onderdonkii DSM 19147, version 2.01. It holds 42 reactions and 23 genes.

- CMP + 2 H+ + Plasmenylethanolamine <-> 1-Alkenyl-2-acylglycerol + CDP-ethanolamine(1-) in the cytosol. R07384, encoded by g.29550.CDS.2973.
- N-Acetyl-beta-D-mannosaminyl-1,4-N-acetyl-D- glucosaminyldiphosphoundecaprenol + 45 CDPglycerol <-> 45 CMP + 45 H+ + Prenol-45n teichoic acid in the cytosol. CDP-glycerol polyglycerophosphate glycerophosphotransferase, encoded by unknown gene and g.29550.CDS.1010.
- Prenol-45n teichoic acid + 45 UDPglucose <-> 45 H+ + Prenol-45n teichoic acid-glucose substituted + 45 UDP in the cytosol. Polyglycerol-phosphate alpha-glucosyltransferase, encoded by g.29550.CDS.1227.
- Ethanolamine -> Acetaldehyde + Ammonium in the cytosol. Ethanolamine ammonia-lyase (EC 4.3.1.7), encoded by g.29550.CDS.2434.
- Acetyl-CoA + D-Glucosamine 1-phosphate -> N-Acetyl-D-glucosamine 1-phosphate + CoA + H+ in the cytosol. glucosamine-1-phosphate N-acetyltransferase (EC 2.3.1.157), no gene assigned.
- Glycerol 3-phosphate + fa6coa,Iso-C16:0 CoA Isohexadecanoyl-CoA <-> 1-hexadecanoyl-sn-glycerol 3-phosphate + CoA in the cytosol. Hexadecanoyl(palmitoyl)-glycerol-3-phosphate O-acyltransferase, encoded by g.29550.CDS.2034 and g.29550.CDS.2975.
- D-Glucosamine 1-phosphate <-> D-Glucosamine 6-phosphate in the cytosol. phosphoglucosamine mutase (EC 5.4.2.10), encoded by 1120974.3.1935_3.peg.
- Glycerol 3-phosphate + Stearoyl-CoA (n-C18:0CoA) -> 1-octadecanoyl-sn-glycerol 3-phosphate + CoA in the cytosol. Stearoyl-glycerol-3-phosphate O-acyltransferase, encoded by g.29550.CDS.2034 and g.29550.CDS.2975.
- Glycerol 3-phosphate + Tetradecanoyl-CoA (n-C14:0CoA) <-> 1-tetradecanoyl-sn-glycerol 3-phosphate + CoA in the cytosol. Tetradecanoyl-CoA(myristoyl)-glycerol-3-phosphate O-acyltransferase, encoded by g.29550.CDS.2034 and g.29550.CDS.2975.
- dTDP-4-dehydro-6-deoxy-alpha-D-glucose(2-) -> dTDP-4-dehydro-6-deoxy-L-mannose(2-) in the cytosol. DTDP-4-Dehydrorhamnose 3, 5-Epimerase (EC 5.1.3.13), encoded by g.29550.CDS.296 or g.29550.CDS.2908 or g.29550.CDS.619 or g.29550.CDS.2880.
- Myristoyllipoteichoic acid (n=24), linked, unsubstituted + 24 UDPglucose <-> 24 H+ + Myristoyllipoteichoic acid (n=24), linked, glucose substituted + 24 UDP in the cytosol. Myristoyl-lipoteichoic acid synthesis n=24 linked glucose substituted, encoded by g.29550.CDS.1227.
- Palmitoyllipoteichoic acid (n=24), linked, unsubstituted + 24 UDPglucose <-> 24 H+ + Palmitoyllipoteichoic acid (n=24), linked, glucose substituted + 24 UDP in the cytosol. Palmitoyl-lipoteichoic acid synthesis n=24 linked glucose substituted, encoded by g.29550.CDS.1227.
- Stearoyllipoteichoic acid (n=24), linked, unsubstituted + 24 UDPglucose <-> 24 H+ + Stearoyllipoteichoic acid (n=24), linked, glucose substituted + 24 UDP in the cytosol. Stearoyl-lipoteichoic acsd synthesis n=24 linked glucose substituted, encoded by g.29550.CDS.1227.
- Anteisopentadecanoyllipoteichoic acid (n=24), linked, unsubstituted + 24 UDPglucose <-> Anteisopentadecanoyllipoteichoic acid (n=24), linked, glucose substituted + 24 H+ + 24 UDP in the cytosol. Anteisopentadecanoyl-lipoteichoic acid synthesis n=24 linked glucose substituted, encoded by g.29550.CDS.1227.
- Anteisoheptadecanoyllipoteichoic acid (n=24), linked, unsubstituted + 24 UDPglucose <-> Anteisoheptadecanoyllipoteichoic acid (n=24), linked, glucose substituted + 24 H+ + 24 UDP in the cytosol. Anteisoheptadecanoyl-lipoteichoic acid synthesis n=24 linked glucose substituted, encoded by g.29550.CDS.1227.
- Isotetradecanoyllipoteichoic acid (n=24), linked, unsubstituted + 24 UDPglucose <-> 24 H+ + Isotetradecanoyllipoteichoic acid (n=24), linked, glucose substituted + 24 UDP in the cytosol. Isotetradecanoyl-lipoteichoic acid synthesis n=24 linked glucose substituted, encoded by g.29550.CDS.1227.
- Isopentadecanoyllipoteichoic acid (n=24), linked, unsubstituted + 24 UDPglucose <-> 24 H+ + Isopentadecanoyllipoteichoic acid (n=24), linked, glucose substituted + 24 UDP in the cytosol. Isopentadecanoyl-lipoteichoic acid synthesis n=24 linked glucose substituted, encoded by g.29550.CDS.1227.
- Isohexadecanoyllipoteichoic acid (n=24), linked, unsubstituted + 24 UDPglucose <-> 24 H+ + Isohexadecanoyllipoteichoic acid (n=24), linked, glucose substituted + 24 UDP in the cytosol. Isohexadecanoyl-lipoteichoic acid synthesis n=24 linked glucose substituted, encoded by g.29550.CDS.1227.
- Isoheptadecanoyllipoteichoic acid (n=24), linked, unsubstituted + 24 UDPglucose <-> 24 H+ + Isoheptadecanoyllipoteichoic acid (n=24), linked, glucose substituted + 24 UDP in the cytosol. Isoheptadecanoyl-lipoteichoic acid synthesis n=24 linked glucose substituted, encoded by g.29550.CDS.1227.
- Myristoyllipoteichoic acid (n=24), linked, unsubstituted + 24 UDP-N-acetyl-alpha-D-glucosamine(2-) <-> 24 H+ + Myristoyllipoteichoic acid (n=24), linked, N-acetyl-D-glucosamine + 24 UDP in the cytosol. myristoyl-lipoteichoic acid synthesis (n=24), linked, N-acetylglucosamine substituted (EC 2.7.8.-), encoded by g.29550.CDS.2902.
- Palmitoyllipoteichoic acid (n=24), linked, unsubstituted + 24 UDP-N-acetyl-alpha-D-glucosamine(2-) <-> 24 H+ + Palmitoyllipoteichoic acid (n=24), linked, N-acetyl-D-glucosamine + 24 UDP in the cytosol. palmitoyl-lipoteichoic acid synthesis (n=24), linked, N-acetylglucosamine substituted (EC 2.7.8.-), encoded by g.29550.CDS.2902.
- Stearoyllipoteichoic acid (n=24), linked, unsubstituted + 24 UDP-N-acetyl-alpha-D-glucosamine(2-) <-> 24 H+ + Stearoyllipoteichoic acid (n=24), linked, N-acetyl-D-glucosamine + 24 UDP in the cytosol. stearoyl-lipoteichoic acid synthesis (n=24), linked, N-acetylglucosamine substituted (EC 2.7.8.-), encoded by g.29550.CDS.2902.
- Anteisopentadecanoyllipoteichoic acid (n=24), linked, unsubstituted + 24 UDP-N-acetyl-alpha-D-glucosamine(2-) <-> Anteisopentadecanoyllipoteichoic acid (n=24), linked, N-acetyl-D-glucosamine + 24 H+ + 24 UDP in the cytosol. anteisopentadecanoyl-lipoteichoic acid synthesis (n=24), linked, N-acetylglucosamine substituted (EC 2.7.8.-), encoded by g.29550.CDS.2902.
- Anteisoheptadecanoyllipoteichoic acid (n=24), linked, unsubstituted + 24 UDP-N-acetyl-alpha-D-glucosamine(2-) <-> Anteisoheptadecanoyllipoteichoic acid (n=24), linked, N-acetyl-D-glucosamine + 24 H+ + 24 UDP in the cytosol. anteisoheptadecanoyl-lipoteichoic acid synthesis (n=24), linked, N-acetylglucosamine substituted (EC 2.7.8.-), encoded by g.29550.CDS.2902.
- Isotetradecanoyllipoteichoic acid (n=24), linked, unsubstituted + 24 UDP-N-acetyl-alpha-D-glucosamine(2-) <-> 24 H+ + Isotetradecanoyllipoteichoic acid (n=24), linked, N-acetyl-D-glucosamine + 24 UDP in the cytosol. isotetradecanoyl-lipoteichoic acid synthesis (n=24), linked, N-acetylglucosamine substituted (EC 2.7.8.-), encoded by g.29550.CDS.2902.
- Isopentadecanoyllipoteichoic acid (n=24), linked, unsubstituted + 24 UDP-N-acetyl-alpha-D-glucosamine(2-) <-> 24 H+ + Isopentadecanoyllipoteichoic acid (n=24), linked, N-acetyl-D-glucosamine + 24 UDP in the cytosol. isopentadecanoyl-lipoteichoic acid synthesis (n=24), linked, N-acetylglucosamine substituted (EC 2.7.8.-), encoded by g.29550.CDS.2902.
- Isohexadecanoyllipoteichoic acid (n=24), linked, unsubstituted + 24 UDP-N-acetyl-alpha-D-glucosamine(2-) <-> 24 H+ + Isohexadecanoyllipoteichoic acid (n=24), linked, N-acetyl-D-glucosamine + 24 UDP in the cytosol. isohexadecanoyl-lipoteichoic acid synthesis (n=24), linked, N-acetylglucosamine substituted (EC 2.7.8.-), encoded by g.29550.CDS.2902.
- Isoheptadecanoyllipoteichoic acid (n=24), linked, unsubstituted + 24 UDP-N-acetyl-alpha-D-glucosamine(2-) <-> 24 H+ + Isoheptadecanoyllipoteichoic acid (n=24), linked, N-acetyl-D-glucosamine + 24 UDP in the cytosol. isoheptadecanoyl-lipoteichoic acid synthesis (n=24), linked, N-acetylglucosamine substituted (EC 2.7.8.-), encoded by g.29550.CDS.2902.
- H+ + NADPH + UDP-N-acetyl-3-O-(1-carboxyvinyl)-D-glucosamine -> NADP+ + UDP-N-acetylmuramate in the cytosol. UDP-N-acetylenolpyruvoylglucosamine reductase (EC 1.1.1.158), encoded by g.29550.CDS.3090.
- L-alanine + ATP + UDP-N-acetylmuramate -> ADP + H+ + phosphate + UDP-N-acetylmuramoyl-L-alanine in the cytosol. UDP-N-acetylmuramoyl-L-alanine synthetase (EC 6.3.2.8), encoded by g.29550.CDS.1362.
- ATP + D-Glutamate + UDP-N-acetylmuramoyl-L-alanine -> ADP + H+ + phosphate + UDP-N-acetylmuramoyl-L-alanyl-D-glutamate in the cytosol. UDP-N-acetylmuramoyl-L-alanyl-D-glutamate synthetase (EC 6.3.2.9), encoded by g.29550.CDS.2826.
- meso-2,6-Diaminoheptanedioate + ATP + UDP-N-acetylmuramoyl-L-alanyl-D-glutamate -> ADP + H+ + phosphate + UDP-N-acetylmuramoyl-L-alanyl-D-gamma-glutamyl-meso-2,6-diaminopimelate in the cytosol. UDP-N-acetylmuramoyl-L-alanyl-D-glutamyl-meso-2,6-diaminopimelate synthetase (EC 6.3.2.13), encoded by g.29550.CDS.2860.
- D-Alanyl-D-alanine + ATP + UDP-N-acetylmuramoyl-L-alanyl-D-gamma-glutamyl-meso-2,6-diaminopimelate -> ADP + H+ + phosphate + UDP-N-acetylmuramoyl-L-alanyl-D-glutamyl-meso-2,6-diaminopimeloyl-D-alanyl-D-alanine in the cytosol. UDP-N-acetylmuramoyl-L-alanyl-D-glutamyl-meso-2,6-diaminopimeloyl-D-alanyl-D-alanine synthetase (EC 6.3.2.15), encoded by g.29550.CDS.3303 or g.29550.CDS.2134.
- Undecaprenyl phosphate + UDP-N-acetylmuramoyl-L-alanyl-D-glutamyl-meso-2,6-diaminopimeloyl-D-alanyl-D-alanine -> Undecaprenyl-diphospho-N-acetylmuramoyl-L-alanyl-D-glutamyl-meso-2,6-diaminopimeloyl-D-alanyl-D-alanine + UMP in the cytosol. phospho-N-acetylmuramoyl-pentapeptide-transferase (meso-2,6-diaminopimelate) (EC 2.7.8.13), encoded by g.29550.CDS.2973.
- UDP-N-acetyl-alpha-D-glucosamine(2-) + Undecaprenyl-diphospho-N-acetylmuramoyl-L-alanyl-D-glutamyl-meso-2,6-diaminopimeloyl-D-alanyl-D-alanine -> H+ + Undecaprenyl-diphospho-N-acetylmuramoyl-(N-acetylglucosamine)-L-ala-D-glu-meso-2,6-diaminopimeloyl-D-ala-D-ala + UDP in the cytosol. UDP-N-acetylglucosamine-N-acetylmuramyl-(pentapeptide)pyrophosphoryl-undecaprenol N-acetylglucosamine transferase (EC 2.4.1.227), encoded by g.29550.CDS.1811.
- Peptidoglycan polymer (n-1 subunits) + H+ + Undecaprenyl-diphospho-N-acetylmuramoyl-(N-acetylglucosamine)-L-ala-D-glu-meso-2,6-diaminopimeloyl-D-ala-D-ala -> Peptidoglycan polymer (n subunits) + CO2 + Undecaprenyl diphosphate in the cytosol. Peptidoglycan subunit synthesis, encoded by g.29550.CDS.1600 or g.29550.CDS.2808.
- H2O + Undecaprenyl diphosphate -> H+ + phosphate + Undecaprenyl phosphate in the cytosol. undecaprenyl-diphosphatase (EC 3.6.1.27), encoded by g.29550.CDS.1577.
- UDP-N-acetyl-alpha-D-glucosamine(2-) + Undecaprenyl phosphate -> UMP + Undecaprenyl diphospho N-acetyl-glucosamine in the cytosol. UDP-N-acetylglucosamine:undecaprenylphosphate N-acetylglucosamine -1-phosphate transferase (EC 2.7.8.33), encoded by g.29550.CDS.2902.
- UDP-N-acetylmuramoyl-L-alanyl-gamma-D-glutamyl-L-lysyl-D-alanyl-D-alanine + Undecaprenyl phosphate -> Undecaprenyl-diphospho-N-acetylmuramoyl-L-alanyl-gamma-D-glutamyl-L-lysyl-D-alanyl-D-alanine + UMP in the cytosol. phospho-N-acetylmuramoyl-pentapeptide-transferase (gamma-glutamate) (EC 2.7.8.13), encoded by g.29550.CDS.2973.
- Undecaprenyl-diphospho-N-acetylmuramoyl-L-alanyl-gamma-D-glutamyl-L-lysyl-D-alanyl-D-alanine + UDP-N-acetyl-alpha-D-glucosamine(2-) -> H+ + Undecaprenyl-diphospho-N-acetylmuramoyl-(N-acetylglucosamine)-L-alanyl-gamma-D-glutamyl-L-lysyl-D-alanyl-D-alanine + UDP in the cytosol. UDP-N-acetylglucosamine-N-acetylmuramyl-(pentapeptide)pyrophosphoryl-undecaprenol N-acetylglucosamine transferase (EC 2.4.1.227), encoded by g.29550.CDS.1811.
- Farnesyl diphosphate + 8 Isopentenyl diphosphate -> 8 Diphosphate + Undecaprenyl diphosphate in the cytosol. Undecaprenyl diphosphate synthase (EC 2.5.1.31), no gene assigned.
- 2-Octaprenyl-6-methoxy-1,4-benzoquinone + S-Adenosyl-L-methionine -> 2-Octaprenyl-3-methyl-6-methoxy-1,4-benzoquinone + S-Adenosyl-L-homocysteine + H+ in the cytosol. URFGTT (EC 2.1.1.-), encoded by 1120974.3.1363_13.peg.